# D-Amino acid metabolism - Ochrobactrum sp. EEELCW01
KEGG pathway ocl00470
Organism: Ochrobactrum sp. EEELCW01 (Prokaryotes > Bacteria > Alphaproteobacteria > Ochrobactrum)
The steps and any description are KEGG's general ones. This genome's genes are matched to them by orthology.
Only part of this genome's gene assignments is listed here.
Class: Metabolism > Metabolism of other amino acids

[Reactions]
* Hydroxyproline <=> cis-4-Hydroxy-D-proline (R03296, EC 5.1.1.8). Catalysed by 4-hydroxyproline epimerase: GTN27_10710.
* D-Ornithine <=> 5-Amino-2-oxopentanoic acid. D-Ornithine + 2-Oxo acid <=> 5-Amino-2-oxopentanoic acid + D-Amino acid (R02459, EC 2.6.1.21). Catalysed by D-alanine transaminase: GTN27_09210, GTN27_17575.
* D-Arginine <=> 5-Guanidino-2-oxopentanoate. D-Arginine + 2-Oxo acid <=> 5-Guanidino-2-oxopentanoate + D-Amino acid (R02924, EC 2.6.1.21). Catalysed by D-alanine transaminase: GTN27_09210, GTN27_17575.
* L-Arginine <=> D-Arginine (R00567, EC 5.1.1.10). Catalysed by amino-acid racemase: GTN27_02495.
* L-Alanine <=> D-Alanine (R00401, EC 5.1.1.1). Catalysed by alanine racemase: alr (GTN27_09120).
* D-Alanine <=> Pyruvate. D-Alanine + 2-Oxoglutarate <=> Pyruvate + D-Glutamate (R01148, EC 2.6.1.21). Catalysed by D-alanine transaminase: GTN27_09210, GTN27_17575.
* D-Alanine <=> Pyruvate. D-Amino acid + Pyruvate <=> 2-Oxo acid + D-Alanine (R01344, EC 2.6.1.21). Catalysed by D-alanine transaminase: GTN27_09210, GTN27_17575.
* L-Glutamine <=> D-Glutamine (R00579, EC 5.1.1.10). Catalysed by amino-acid racemase: GTN27_02495.
* D-Glutamine => D-Glutamate. D-Glutamine + H2O <=> D-Glutamate + Ammonia (R01579, EC 3.5.1.2). Catalysed by phosphoribosylformylglycinamidine synthase subunit PurQ / glutaminase: purQ (GTN27_05020).
* D-Glutamate => UDP-N-acetylmuramoyl-L-alanyl-D-glutamate. ATP + UDP-N-acetylmuramoyl-L-alanine + D-Glutamate <=> ADP + Orthophosphate + UDP-N-acetylmuramoyl-L-alanyl-D-glutamate (R02783, EC 6.3.2.9). Catalysed by UDP-N-acetylmuramoylalanine--D-glutamate ligase: GTN27_07955.
* L-Serine <=> D-Serine (R00589, EC 5.1.1.10). Catalysed by amino-acid racemase: GTN27_02495.
* L-Ornithine <=> D-Ornithine (R00672, EC 5.1.1.10). Catalysed by amino-acid racemase: GTN27_02495.
* D-Phenylalanine <=> Phenylpyruvate. D-Phenylalanine + 2-Oxoglutarate <=> Phenylpyruvate + D-Glutamate (R01582, EC 2.6.1.21). Catalysed by D-alanine transaminase: GTN27_09210, GTN27_17575.
* L-Cysteine <=> D-Cysteine (R00903, EC 5.1.1.10). Catalysed by amino-acid racemase: GTN27_02495.
* meso-2,6-Diaminoheptanedioate => L-Lysine. meso-2,6-Diaminoheptanedioate <=> L-Lysine + CO2 (R00451, EC 4.1.1.20). Catalysed by diaminopimelate decarboxylase: lysA (GTN27_11330).
* L-Lysine <=> D-Lysine (R00460, EC 5.1.1.10). Catalysed by amino-acid racemase: GTN27_02495.
* D-Lysine => 6-Amino-2-oxohexanoate. D-Lysine + 2-Oxo acid <=> 6-Amino-2-oxohexanoate + D-Amino acid (R02851, EC 2.6.1.21). Catalysed by D-alanine transaminase: GTN27_09210, GTN27_17575.
